Benzoate degradation in an organism or community that the file does not name
Subsystem of S67_minglc_871_04-11-2021 (andreas-wagner-uzh/community-assembly-2022), a genome-scale metabolic model of an organism or community that the file does not name. It holds 8 reactions.
The model file names no subsystems; reactions are grouped by the subsystem or pathway that their identifiers have in BiGG, VMH, KEGG or MetaCyc, so a group may be only a fragment of its pathway.

1. 4-hydroxybenzoate,NAD(P)H:oxygen oxidoreductase (3-hydroxylating)
   NADH + O2 + H+ + 4hbz => H2O + NAD + Protocatechuate  (cytosol)

2. rxn03898
   NADPH + O2 + H+ + Benzoate => NADP + cis-1,2-dihydroxybenzoate  (cytosol)

3. cis-1,2-dihydroxycyclohexa-3,5-diene-1-carboxylate:NAD+
   NAD + cis-1,2-dihydroxybenzoate => NADH + CO2 + H+ + Catechol  (cytosol)

4. Catechol:oxygen 1,2-oxidoreductase(decyclizing)
   O2 + Catechol => cis,cis-Muconate  (cytosol)

5. 2,5-Dihydro-5-oxofuran-2-acetate lyase (decyclizing)
   cis,cis-Muconate <=> (+)-Muconolactone  (cytosol)

6. rxn11610
   H2O + 4-Carboxy-2-hydroxymuconate semialdehyde => for + 4-Methylene-2-oxoglutarate  (cytosol)

7. (S)-3-Hydroxybutanoyl-CoA:NADP+ oxidoreductase
   NADP + 3hbcoa => NADPH + H+ + aacoa  (cytosol)

8. dicarboxylate enoyl-coa hydratase (c7:0)
   H2O + 6-Carboxyhex-2-enoyl-CoA => 3-Hydroxypimelyl-CoA  (cytosol)